Lipopolysaccharide/O-antigen Biosynthesis in an organism or community that the file does not name
Subsystem of universal_model_io (krotlkpt/D_glgC_FBA), a genome-scale metabolic model of an organism or community that the file does not name. It holds 13 reactions.
The model file names no subsystems; reactions are grouped by the subsystem or pathway that their identifiers have in BiGG, VMH, KEGG or MetaCyc, so a group may be only a fragment of its pathway.

1. UDP-N-acetyl-D-mannosamine transferase
   UDP-N-acetyl-D-mannosamine + Undecaprenyl diphospho N-acetyl-glucosamine => H+ + UDP C9H11N2O12P2 + Undecaprenyl-diphospho-N-acetylglucosamine-N-acetylmannosamine  (cytosol)

2. Inner core lipid A biosynthesis
   0.3128 GDP-L-fucose + 0.0865 KDO-lipid IV A (Synechococcus elongatus 7942) + 0.0558 Undecaprenyl-diphospho-N-acetylglucosamine-N-acetylmannosamine => 0.3128 GDP C10H12N5O11P2 + Inner core oligosaccharide lipid A (Synechococcus elongatus 7942) + 0.0558 Undecaprenyl diphosphate  (cytosol)

3. Inner core lipid A transport (periplasm)
   ATP C10H12N5O13P3 [cytosol] + H2O [cytosol] + Inner core oligosaccharide lipid A (Synechococcus elongatus 7942) [cytosol] => ADP C10H12N5O10P2 [cytosol] + H+ [cytosol] + Inner core oligosaccharide lipid A (Synechococcus elongatus 7942) [compartment p] + Phosphate [cytosol]

4. O-antigen ligation (periplasm)
   Inner core oligosaccharide lipid A (Synechococcus elongatus 7942) + O-antigen oligosaccharide (Synechococcus elongatus 7942) => O-antigen bound to core oligosaccharide lipid A (Synechococcus elongatus 7942) + H2O  (compartment p)

5. O-antigen LPS transport (extracellular)
   ATP C10H12N5O13P3 [cytosol] + O-antigen bound to core oligosaccharide lipid A (Synechococcus elongatus 7942) [compartment p] + H2O [cytosol] => ADP C10H12N5O10P2 [cytosol] + O-antigen bound to core oligosaccharide lipid A (Synechococcus elongatus 7942) [extracellular space] + H+ [cytosol] + Phosphate [cytosol]

6. UDP-N-acetylglucosamine acyltransferase (Synechococcus elongatus 7942)
   R-3-hydroxypalmitoyl-[acyl-carrier protein] + UDP-N-acetyl-D-glucosamine => Acyl carrier protein + UDP-3-O-(3-hydroxyhexadecanoyl)-N-acetylglucosamine  (cytosol)

7. UDP-3-O-acetylglucosamine deacetylase (Synechococcus elongatus 7942)
   H2O + UDP-3-O-(3-hydroxyhexadecanoyl)-N-acetylglucosamine => Acetate + UDP-3-O-(3-hydroxyhexadecanoyl)-D-glucosamine  (cytosol)

8. UDP-3-O-(3-hydroxypalmitoyl)glucosamine acyltransferase (Synechococcus elongatus 7942)
   R-3-hydroxypalmitoyl-[acyl-carrier protein] + UDP-3-O-(3-hydroxyhexadecanoyl)-D-glucosamine => Acyl carrier protein + H+ + UDP-2,3-bis(3-hydroxyhexadecanoyl)glucosamine  (cytosol)

9. Lipid A disaccaride synthase (Synechococcus elongatus 7942)
   2,3-Bis(3-hydroxyhexadecanoyl)-beta-D-glucosaminyl 1-phosphate + UDP-2,3-bis(3-hydroxyhexadecanoyl)glucosamine => H+ + Lipid A Disaccharide (cyanobacterial) + UDP C9H11N2O12P2  (cytosol)

10. 3-deoxy-D-manno-octulosonic acid transferase
   CMP-3-deoxy-D-manno-octulosonate + Lipid A Disaccharide (cyanobacterial) => CMP C9H12N3O8P + KDO-lipid IV A (Synechococcus elongatus 7942)  (cytosol)

11. UDP-sugar hydrolase (Synechococcus elongatus 7942)
   H2O + UDP-2,3-bis(3-hydroxyhexadecanoyl)glucosamine => 2 H+ + 2,3-Bis(3-hydroxyhexadecanoyl)-beta-D-glucosaminyl 1-phosphate + UMP C9H11N2O9P  (cytosol)

12. O-antigen synthesis (Synechococcus elongatus 7942)
   2.2481 GDP-D-mannose + 0.0999 UDPglucose + 0.2775 UDPgalactose => 2.2481 GDP C10H12N5O11P2 + 2.6255 H+ + O-antigen oligosaccharide (Synechococcus elongatus 7942) + 0.3774 UDP C9H11N2O12P2  (cytosol)

13. O-antigen transport (periplasm)
   ATP C10H12N5O13P3 [cytosol] + H2O [cytosol] + O-antigen oligosaccharide (Synechococcus elongatus 7942) [cytosol] => ADP C10H12N5O10P2 [cytosol] + H+ [cytosol] + O-antigen oligosaccharide (Synechococcus elongatus 7942) [compartment p] + Phosphate [cytosol]